model_Lplantarum_diamond_auto (BioSystemsUM/merlinv4_paper): Fatty acid biosynthesis
Organism: Lactiplantibacillus plantarum WCFS1
35 reactions and 16 genes.

- ATP + HCO3- + Acetyl-CoA <-> ADP + Malonyl-CoA + Orthophosphate in the inside. ATP + Acetyl-CoA + HCO3- <=> ADP + Orthophosphate + Malonyl-CoA (EC 6.4.1.2), encoded by lp_2136 or lp_0589. KEGG R00742.
- Acyl-carrier protein + Malonyl-CoA <-> Malonyl-[acyl-carrier protein] + CoA in the inside. Malonyl-CoA + Acyl-carrier protein <=> CoA + Malonyl-[acyl-carrier protein] (EC 2.3.1.86, 2.3.1.85, 2.3.1.39), encoded by lp_1673. KEGG R01626.
- Malonyl-[acyl-carrier protein] + Acetyl-CoA <-> Acetoacetyl-[acp] + CO2 + CoA in the inside. Acetyl-CoA + Malonyl-[acyl-carrier protein] <=> Acetoacetyl-[acp] + CoA + CO2 (EC 2.3.1.180), encoded by lp_1671 or lp_0588. KEGG R10707.
- NADP+ + (3R)-3-Hydroxybutanoyl-[acyl-carrier protein] <-> Acetoacetyl-[acp] + H+ + NADPH in the inside. (3R)-3-Hydroxybutanoyl-[acyl-carrier protein] + NADP+ <=> Acetoacetyl-[acp] + NADPH + H+ (EC 1.1.1.100, 2.3.1.86, 2.3.1.85), encoded by lp_3033 or lp_1674 or lp_3657 or lp_3500 or lp_3623. KEGG R04533.
- H+ + NADPH + 3-Oxostearoyl-[acp] <-> (R)-3-Hydroxyoctadecanoyl-[acp] + NADP+ in the inside. 3-Oxostearoyl-[acp] + NADPH + H+ <=> (R)-3-Hydroxyoctadecanoyl-[acp] + NADP+ (EC 1.1.1.100), encoded by lp_0060. KEGG R07763.
- H2O + Hexadecenoyl-[acyl-carrier protein] <-> Acyl-carrier protein + (9Z)-Hexadecenoic acid in the inside. Hexadecenoyl-[acyl-carrier protein] + H2O <=> Acyl-carrier protein + (9Z)-Hexadecenoic acid (EC 3.1.2.14), encoded by lp_0708. KEGG R08162.
- H2O + Long-chain acyl-[acyl-carrier protein] <-> Acyl-carrier protein + Long-chain fatty acid in the inside. Long-chain acyl-[acyl-carrier protein] + H2O <=> Acyl-carrier protein + Long-chain fatty acid (EC 3.1.2.21, 3.1.2.14), encoded by lp_0708. KEGG R12329.
- H2O + Tetradecanoyl-[acp] <-> Acyl-carrier protein + Tetradecanoic acid in the inside. Tetradecanoyl-[acp] + H2O <=> Acyl-carrier protein + Tetradecanoic acid (EC 3.1.2.14), encoded by lp_0708. KEGG R08159.
- H2O + Oleoyl-[acyl-carrier protein] <-> Acyl-carrier protein + (9Z)-Octadecenoic acid in the inside. Oleoyl-[acyl-carrier protein] + H2O <=> Acyl-carrier protein + (9Z)-Octadecenoic acid (EC 3.1.2.14), encoded by lp_0708. KEGG R02814.
- H2O + Dodecanoyl-[acyl-carrier protein] <-> Acyl-carrier protein + Dodecanoic acid in the inside. Dodecanoyl-[acyl-carrier protein] + H2O <=> Acyl-carrier protein + Dodecanoic acid (EC 3.1.2.21, 3.1.2.14), encoded by lp_0708. KEGG R04014.
- H2O + Octadecanoyl-[acyl-carrier protein] <-> Acyl-carrier protein + Octadecanoic acid in the inside. Octadecanoyl-[acyl-carrier protein] + H2O <=> Acyl-carrier protein + Octadecanoic acid (EC 3.1.2.14), encoded by lp_0708. KEGG R08163.
- H2O + Hexadecanoyl-[acp] <-> Acyl-carrier protein + Hexadecanoic acid in the inside. Hexadecanoyl-[acp] + H2O <=> Acyl-carrier protein + Hexadecanoic acid (EC 3.1.2.14, 2.3.1.85), encoded by lp_0708. KEGG R01706.
- Butyryl-[acp] + NAD+ <-> H+ + But-2-enoyl-[acyl-carrier protein] + NADH in the inside. Butyryl-[acp] + NAD+ <=> But-2-enoyl-[acyl-carrier protein] + NADH + H+ (EC 1.3.1.9), encoded by lp_0912 or lp_1681. KEGG R04429.
- (3R)-3-Hydroxybutanoyl-[acyl-carrier protein] <-> H2O + But-2-enoyl-[acyl-carrier protein] in the inside. (3R)-3-Hydroxybutanoyl-[acyl-carrier protein] <=> But-2-enoyl-[acyl-carrier protein] + H2O (EC 4.2.1.59, 2.3.1.86, 2.3.1.85), encoded by lp_1670. KEGG R04428.
- NADP+ + (3R)-3-Hydroxydecanoyl-[acyl-carrier protein] <-> NADPH + 3-Oxodecanoyl-[acp] in the inside. (3R)-3-Hydroxydecanoyl-[acyl-carrier protein] + NADP+ <=> 3-Oxodecanoyl-[acp] + NADPH (EC 1.1.1.100, 2.3.1.86, 2.3.1.85), encoded by lp_3033 or lp_1674 or lp_3657 or lp_3500 or lp_3623. KEGG R04534.
- (3R)-3-Hydroxydecanoyl-[acyl-carrier protein] <-> H2O + trans-Dec-2-enoyl-[acp] in the inside. (3R)-3-Hydroxydecanoyl-[acyl-carrier protein] <=> trans-Dec-2-enoyl-[acp] + H2O (EC 4.2.1.59, 2.3.1.86, 2.3.1.85), encoded by lp_1670. KEGG R04535.
- Decanoyl-[acp] + NAD+ <-> H+ + NADH + trans-Dec-2-enoyl-[acp] in the inside. Decanoyl-[acp] + NAD+ <=> trans-Dec-2-enoyl-[acp] + NADH + H+ (EC 1.3.1.9), encoded by lp_0912 or lp_1681. KEGG R04961.
- Hexanoyl-[acp] + NAD+ <-> H+ + trans-Hex-2-enoyl-[acp] + NADH in the inside. Hexanoyl-[acp] + NAD+ <=> trans-Hex-2-enoyl-[acp] + NADH + H+ (EC 1.3.1.9), encoded by lp_0912 or lp_1681. KEGG R04955.
- (R)-3-Hydroxyhexanoyl-[acp] <-> H2O + trans-Hex-2-enoyl-[acp] in the inside. (R)-3-Hydroxyhexanoyl-[acp] <=> trans-Hex-2-enoyl-[acp] + H2O (EC 4.2.1.59, 2.3.1.86, 2.3.1.85), encoded by lp_1670. KEGG R04954.
- (3R)-3-Hydroxytetradecanoyl-[acyl-carrier protein] <-> H2O + trans-Tetradec-2-enoyl-[acp] in the inside. (3R)-3-Hydroxytetradecanoyl-[acyl-carrier protein] <=> trans-Tetradec-2-enoyl-[acp] + H2O (EC 4.2.1.59, 2.3.1.86, 2.3.1.85), encoded by lp_1670. KEGG R04568.
- Tetradecanoyl-[acp] + NAD+ <-> H+ + trans-Tetradec-2-enoyl-[acp] + NADH in the inside. Tetradecanoyl-[acp] + NAD+ <=> trans-Tetradec-2-enoyl-[acp] + NADH + H+ (EC 1.3.1.9), encoded by lp_0912 or lp_1681. KEGG R04966.
- NADP+ + (3R)-3-Hydroxyoctanoyl-[acyl-carrier protein] <-> 3-Oxooctanoyl-[acp] + H+ + NADPH in the inside. (3R)-3-Hydroxyoctanoyl-[acyl-carrier protein] + NADP+ <=> 3-Oxooctanoyl-[acp] + NADPH + H+ (EC 1.1.1.100, 2.3.1.86, 2.3.1.85), encoded by lp_3033 or lp_1674 or lp_3657 or lp_3500 or lp_3623. KEGG R04536.
- (3R)-3-Hydroxyoctanoyl-[acyl-carrier protein] <-> H2O + trans-Oct-2-enoyl-[acp] in the inside. (3R)-3-Hydroxyoctanoyl-[acyl-carrier protein] <=> trans-Oct-2-enoyl-[acp] + H2O (EC 4.2.1.59, 2.3.1.86, 2.3.1.85), encoded by lp_1670. KEGG R04537.
- NAD+ + Octanoyl-[acp] <-> H+ + NADH + trans-Oct-2-enoyl-[acp] in the inside. Octanoyl-[acp] + NAD+ <=> trans-Oct-2-enoyl-[acp] + NADH + H+ (EC 1.3.1.9), encoded by lp_0912 or lp_1681. KEGG R04958.
- NAD+ + Dodecanoyl-[acyl-carrier protein] <-> H+ + NADH + trans-Dodec-2-enoyl-[acp] in the inside. Dodecanoyl-[acyl-carrier protein] + NAD+ <=> trans-Dodec-2-enoyl-[acp] + NADH + H+ (EC 1.3.1.9), encoded by lp_0912 or lp_1681. KEGG R04724.
- (R)-3-Hydroxydodecanoyl-[acp] <-> H2O + trans-Dodec-2-enoyl-[acp] in the inside. (R)-3-Hydroxydodecanoyl-[acp] <=> trans-Dodec-2-enoyl-[acp] + H2O (EC 4.2.1.59, 2.3.1.86, 2.3.1.85), encoded by lp_1670. KEGG R04965.
- (R)-3-Hydroxyhexanoyl-[acp] + NADP+ <-> H+ + NADPH + 3-Oxohexanoyl-[acp] in the inside. (R)-3-Hydroxyhexanoyl-[acp] + NADP+ <=> 3-Oxohexanoyl-[acp] + NADPH + H+ (EC 1.1.1.100, 2.3.1.86, 2.3.1.85), encoded by lp_3033 or lp_1674 or lp_3657 or lp_3500 or lp_3623. KEGG R04953.
- NADP+ + (3R)-3-Hydroxytetradecanoyl-[acyl-carrier protein] <-> H+ + NADPH + 3-Oxotetradecanoyl-[acp] in the inside. (3R)-3-Hydroxytetradecanoyl-[acyl-carrier protein] + NADP+ <=> 3-Oxotetradecanoyl-[acp] + NADPH + H+ (EC 1.1.1.100, 2.3.1.86, 2.3.1.85), encoded by lp_3033 or lp_1674 or lp_3657 or lp_3500 or lp_3623. KEGG R04566.
- H+ + (2E)-Octadecenoyl-[acp] + NADH <-> Octadecanoyl-[acyl-carrier protein] + NAD+ in the inside. (2E)-Octadecenoyl-[acp] + NADH + H+ <=> Octadecanoyl-[acyl-carrier protein] + NAD+ (EC 1.3.1.9), encoded by lp_1681. KEGG R07765.
- NAD+ + Hexadecanoyl-[acp] <-> H+ + trans-Hexadec-2-enoyl-[acp] + NADH in the inside. Hexadecanoyl-[acp] + NAD+ <=> trans-Hexadec-2-enoyl-[acp] + NADH + H+ (EC 1.3.1.9), encoded by lp_0912 or lp_1681. KEGG R04969.
- (3R)-3-Hydroxypalmitoyl-[acyl-carrier protein] <-> H2O + trans-Hexadec-2-enoyl-[acp] in the inside. (3R)-3-Hydroxypalmitoyl-[acyl-carrier protein] <=> trans-Hexadec-2-enoyl-[acp] + H2O (EC 4.2.1.59, 2.3.1.86, 2.3.1.85), encoded by lp_1670. KEGG R04544.
- (3R)-3-Hydroxyacyl-[acyl-carrier protein] <-> H2O + trans-2,3-Dehydroacyl-[acyl-carrier protein] in the inside. (3R)-3-Hydroxyacyl-[acyl-carrier protein] <=> trans-2,3-Dehydroacyl-[acyl-carrier protein] + H2O (EC 4.2.1.59), encoded by lp_1670 or lp_1677. KEGG R10208.
- NADP+ + (3R)-3-Hydroxyacyl-[acyl-carrier protein] <-> H+ + NADPH + 3-Oxoacyl-[acyl-carrier protein] in the inside. (3R)-3-Hydroxyacyl-[acyl-carrier protein] + NADP+ <=> 3-Oxoacyl-[acyl-carrier protein] + NADPH + H+ (EC 1.1.1.100), encoded by lp_0060. KEGG R02767.
- NADP+ + (R)-3-Hydroxydodecanoyl-[acp] <-> 3-Oxododecanoyl-[acp] + H+ + NADPH in the inside. (R)-3-Hydroxydodecanoyl-[acp] + NADP+ <=> 3-Oxododecanoyl-[acp] + NADPH + H+ (EC 1.1.1.100, 2.3.1.86, 2.3.1.85), encoded by lp_3033 or lp_1674 or lp_3657 or lp_3500 or lp_3623. KEGG R04964.
- NADP+ + (3R)-3-Hydroxypalmitoyl-[acyl-carrier protein] <-> 3-Oxohexadecanoyl-[acp] + H+ + NADPH in the inside. (3R)-3-Hydroxypalmitoyl-[acyl-carrier protein] + NADP+ <=> 3-Oxohexadecanoyl-[acp] + NADPH + H+ (EC 1.1.1.100, 2.3.1.86, 2.3.1.85), encoded by lp_3033 or lp_1674 or lp_3657 or lp_3500 or lp_3623. KEGG R04543.

Genes: lp_2136, lp_0589, lp_0060, lp_0708, lp_3033, lp_1674, lp_3657, lp_3500, lp_3623, lp_0912, lp_1681, lp_1670, lp_1673, lp_1677, lp_1671, lp_0588